# Cardiolipin Biosynthesis CL(18:1(9Z)/18:1(9Z)/18:1(9Z)/20:0) (SMP0081522, PW082538)

Organism: Arabidopsis thaliana
Category: Metabolic

## Reactions
1. NADH + Dihydroxyacetone phosphate + Hydrogen Ion => NAD + Glycerol 3-phosphate; catalysed by Glycerol-3-phosphate dehydrogenase [NAD(+)], chloroplastic (DHAPRD)
2. Oleoyl-CoA + Glycerol 3-phosphate => Coenzyme A + LPA(18:1(9Z)/0:0); catalysed by glycerol-3-phosphate acyltransferase 1 (GPAT1)
3. LPA(18:1(9Z)/0:0) + Oleoyl-CoA => Coenzyme A + PA(18:1(9Z)/18:1(9Z)); catalysed by 1-acyl-sn-glycerol-3-phosphate acyltransferase 3 (LPAT3)
4. Transport: PA(18:1(9Z)/18:1(9Z)) [Mitochondrial Outer Membrane] => PA(18:1(9Z)/18:1(9Z)) [Mitochondrial Inner Membrane]
5. Cytidine triphosphate + PA(18:1(9Z)/18:1(9Z)) => CDP-DG(18:1(9Z)/18:1(9Z)) + Pyrophosphate; catalysed by Phosphatidate cytidylyltransferase 1 (CDS1); EC 2.7.7.41
6. CDP-DG(18:1(9Z)/18:1(9Z)) + Glycerol 3-phosphate => Cytidine monophosphate + PGP(18:1(9Z)/18:1(9Z)); catalysed by CDP-diacylglycerol--glycerol-3-phosphate 3-phosphatidyltransferase 1, chloroplastic (PGP1); EC 2.7.8.5
7. Water + PGP(18:1(9Z)/18:1(9Z)) => PG(18:1(9Z)/18:1(9Z)) + Phosphate; catalysed by Putative dual specificity protein phosphatase DSP8 (AT2G35680)
8. CDP-DG(18:1(9Z)/20:0) + PG(18:1(9Z)/18:1(9Z)) => Cytidine monophosphate + CL(18:1(9Z)/18:1(9Z)/18:1(9Z)/20:0); catalysed by Cardiolipin synthase (CMP-forming), mitochondrial (CLS)

## Linked pathways
Glycolysis via Dihydroxyacetone phosphate

## Proteins
Cardiolipin synthase (CMP-forming), mitochondrial (CLS, Q93YW7); Phosphatidate cytidylyltransferase 1 (CDS1, O04928); 1-acyl-sn-glycerol-3-phosphate acyltransferase 3 (LPAT3, Q9SYC8); Putative dual specificity protein phosphatase DSP8 (AT2G35680, Q9ZQP1); glycerol-3-phosphate acyltransferase 1 (GPAT1, Q9SHJ5); CDP-diacylglycerol--glycerol-3-phosphate 3-phosphatidyltransferase 1, chloroplastic (PGP1, O80952); Glycerol-3-phosphate dehydrogenase [NAD(+)] 1, chloroplastic (DHAPRD, Q9SCX9)

## Metabolites
CDP-DG(18:1(9Z)/18:1(9Z)); CDP-DG(18:1(9Z)/20:0); CL(18:1(9Z)/18:1(9Z)/18:1(9Z)/20:0); Coenzyme A; Cytidine monophosphate; Cytidine triphosphate; Dihydroxyacetone phosphate; Glycerol 3-phosphate; Hydrogen Ion; LPA(18:1(9Z)/0:0); NAD; NADH; Oleoyl-CoA; PA(18:1(9Z)/18:1(9Z)); PG(18:1(9Z)/18:1(9Z)); PGP(18:1(9Z)/18:1(9Z)); Phosphate; Pyrophosphate; Water

## Summary
Cardiolipin (CL) is an important component of the inner mitochondrial membrane, and it is essential for the optimal function of numerous enzymes that are involved in mitochondrial energy metabolism (Wikipedia). Cardiolipin biosynthesis occurs mainly in the mitochondria. All membrane-localized enzymes are coloured dark green in the image. First, dihydroxyacetone phosphate (or glycerone phosphate) from glycolysis is used by the chloroplastic enzyme glycerol-3-phosphate dehydrogenase [NAD(+)] to synthesize sn-glycerol 3-phosphate. Second, the mitochondrial enzyme glycerol-3-phosphate acyltransferase esterifies an acyl-group to the sn-1 position of sn-glycerol 3-phosphate to form 1-acyl-sn-glycerol 3-phosphate (lysophosphatidic acid or LPA). Third, the enzyme 1-acyl-sn-glycerol-3-phosphate acyltransferase converts LPA into phosphatidic acid (PA or 1,2-diacyl-sn-glycerol 3-phosphate) by esterifying an acyl-group to the sn-2 position of the glycerol backbone. PA is then transferred to the inner mitochondrial membrane to continue cardiolipin synthesis. Fourth, magnesium-dependent phosphatidate cytidylyltransferase catalyzes the conversion of PA into CDP-diacylglycerol. Fifth, CDP-diacylglycerol--glycerol-3-phosphate 3-phosphatidyltransferase synthesizes phosphatidylglycerophosphate (PGP). Sixth, phosphatidylglycerophosphatase and protein-tyrosine phosphatase dephosphorylates PGP to form phosphatidylglycerol (PG). Last, cardiolipin synthase catalyzes the synthesis of cardiolipin by transferring a phosphatidyl group from a second CDP-diacylglycerol to PG. It requires a divalent metal cation cofactor.